Lactobacillus rhamnosus LRHMDP3 (Tjmoutinho/Lactobacillus): Purine metabolism
Organism: Lacticaseibacillus rhamnosus LRHMDP3
52 reactions and 39 genes.
The model file names no subsystems; reactions are grouped by the subsystem or pathway that their identifiers have in BiGG, VMH, KEGG or MetaCyc, so a group may be only a fragment of its pathway.

1. ATP phosphohydrolase (protein-secreting), EC 3.6.1.15, 3.6.1.3, 3.6.1.5
   H2O + ATP -> ADP + Phosphate + H+  (cytosol)
   Genes: 1203259_._4_._peg_._1793 or 1203259_._4_._peg_._1923

2. guanosine-3',5'-bis(diphosphate) 3'-diphosphohydrolase, EC 3.1.7.2
   H2O + Guanosine 3',5'-bis(diphosphate) -> PPi + GDP  (cytosol)
   Genes: 1203259_._4_._peg_._224

3. ATP:AMP phosphotransferase, EC 2.7.4.3
   ATP + AMP + H+ <-> 2 ADP  (cytosol)
   Genes: 1203259_._4_._peg_._2364

4. 2'-Deoxyguanosine 5'-triphosphate:oxydized-thioredoxin 2'-oxidoreductase, EC 1.17.4.2
   GTP + trdrd -> H2O + dGTP + trdox  (cytosol)
   Genes: 1203259_._4_._peg_._731

5. ATP:dGDP phosphotransferase, EC 2.7.4.6
   ATP + dGDP <-> ADP + dGTP  (cytosol)
   Genes: 1203259_._4_._peg_._859

6. ATP:deoxyguanosine 5'-phosphotransferase, EC 2.7.1.113
   ATP + Deoxyguanosine <-> ADP + H+ + dGMP  (cytosol)
   Genes: (1203259_._4_._peg_._499 and 1203259_._4_._peg_._499) or 1203259_._4_._peg_._499

7. ATP:(d)GMP phosphotransferase, EC 2.7.4.12, 2.7.4.8
   ATP + H+ + dGMP <-> ADP + dGDP  (cytosol)
   Genes: 1203259_._4_._peg_._131 or 1203259_._4_._peg_._131

8. 5-phosphoribosylamine:diphosphate phospho-alpha-D-ribosyltransferase (glutamate-amidating), EC 2.4.2.14
   H2O + L-Glutamine + PRPP -> PPi + L-Glutamate + H+ + 5-Phosphoribosylamine  (cytosol)
   Genes: 1203259_._4_._peg_._2897 or 1203259_._4_._peg_._677

9. 5-Phospho-D-ribosylamine:glycine ligase (ADP-forming), EC 6.3.4.13
   ATP + Glycine + 5-Phosphoribosylamine -> ADP + Phosphate + H+ + GAR  (cytosol)
   Genes: 1203259_._4_._peg_._1

10. 10-Formyltetrahydrofolate:5'-phosphoribosylglycinamide formyltransferase, EC 2.1.2.2
   10-Formyltetrahydrofolate + GAR <-> H+ + Tetrahydrofolate + N-Formyl-GAR  (cytosol)
   Genes: 1203259_._4_._peg_._2899 or 1203259_._4_._peg_._2899

11. 10-Formyltetrahydrofolate:5'-phosphoribosyl-5-amino-4-imidazolecarboxamide formyltransferase, EC 2.1.2.3
   10-Formyltetrahydrofolate + AICAR <-> Tetrahydrofolate + FAICAR  (cytosol)
   Genes: 1203259_._4_._peg_._2900 and 1203259_._4_._peg_._2900

12. IMP 1,2-hydrolase (decyclizing), EC 2.1.2.3, 3.5.4.10
   H2O + IMP <-> FAICAR  (cytosol)
   Genes: 1203259_._4_._peg_._2900 and 1203259_._4_._peg_._2900

13. 5'-Phosphoribosylformylglycinamide:L-glutamine amido-ligase (ADP-forming), EC 6.3.5.3
   H2O + ATP + L-Glutamine + N-Formyl-GAR -> ADP + Phosphate + L-Glutamate + H+ + 5'-Phosphoribosylformylglycinamidine  (cytosol)
   Genes: 1203259_._4_._peg_._2894 and 1203259_._4_._peg_._2895 and 1203259_._4_._peg_._2896

14. 2-(Formamido)-N1-(5-phosphoribosyl)acetamidine cyclo-ligase (ADP-forming), EC 6.3.3.1
   ATP + 5'-Phosphoribosylformylglycinamidine <-> ADP + Phosphate + H+ + AIR  (cytosol)
   Genes: 1203259_._4_._peg_._2898 or 1203259_._4_._peg_._2898

15. ATP:GDP phosphotransferase, EC 2.7.4.6
   ATP + GDP <-> ADP + GTP  (cytosol)
   Genes: 1203259_._4_._peg_._859

16. guanosine:phosphate alpha-D-ribosyltransferase, EC 2.4.2.1, 2.4.2.15
   Phosphate + Guanosine <-> Guanine + Ribose 1-phosphate  (cytosol)
   Genes: 1203259_._4_._peg_._2296

17. GMP:diphosphate 5-phospho-alpha-D-ribosyltransferase, EC 2.4.2.22, 2.4.2.7, 2.4.2.8
   PRPP + Guanine -> PPi + H+ + GMP  (cytosol)
   Genes: 1203259_._4_._peg_._1902

18. inosine-5'-phosphate:NADP+ oxidoreductase (aminating), EC 1.6.6.8, 1.7.1.7
   NADPH + 2 H+ + GMP -> NADP + NH3 + IMP  (cytosol)
   Genes: 1203259_._4_._peg_._1495

19. IMP:L-aspartate ligase (GDP-forming), EC 6.3.4.4
   GTP + L-Aspartate + IMP -> Phosphate + GDP + 2 H+ + Adenylosuccinate  (cytosol)
   Genes: 1203259_._4_._peg_._726

20. N6-(1,2-dicarboxyethyl)AMP AMP-lyase (fumarate-forming), EC 4.3.2.2
   Adenylosuccinate <-> AMP + Fumarate  (cytosol)
   Genes: 1203259_._4_._peg_._2098 or 1203259_._4_._peg_._2098

21. 1-(5'-Phosphoribosyl)-5-amino-4-(N-succinocarboxamide)-imidazole AMP-lyase, EC 4.3.2.2
   SAICAR <-> H+ + Fumarate + AICAR  (cytosol)
   Genes: 1203259_._4_._peg_._2098 or 1203259_._4_._peg_._2098

22. IMP:NAD+ oxidoreductase, EC 1.1.1.205
   H2O + NAD + IMP <-> NADH + H+ + XMP  (cytosol)
   Genes: 1203259_._4_._peg_._830

23. ATP:GMP phosphotransferase, EC 2.7.4.8
   ATP + H+ + GMP <-> ADP + GDP  (cytosol)
   Genes: 1203259_._4_._peg_._131 or 1203259_._4_._peg_._131

24. Deoxyguanosine:orthophosphate ribosyltransferase, EC 2.4.2.1, 2.4.2.4
   Phosphate + Deoxyguanosine <-> Guanine + deoxyribose-1-phosphate  (cytosol)
   Genes: 1203259_._4_._peg_._2296

25. Guanine aminohydrolase, EC 3.5.4.3
   H2O + H+ + Guanine -> NH3 + XAN  (cytosol)
   Genes: 1203259_._4_._peg_._2021 or 1203259_._4_._peg_._1563

26. XMP:pyrophosphate phosphoribosyltransferase, EC 2.4.2.22, 2.4.2.8
   PRPP + XAN -> PPi + H+ + XMP  (cytosol)
   Genes: 1203259_._4_._peg_._1902 or 1203259_._4_._peg_._2101

27. Xanthosine:orthophosphate ribosyltransferase, EC 2.4.2.-, 2.4.2.1
   Phosphate + Xanthosine <-> XAN + Ribose 1-phosphate  (cytosol)
   Genes: 1203259_._4_._peg_._2296

28. inosine:phosphate alpha-D-ribosyltransferase, EC 2.4.2.1, 2.4.2.15
   Phosphate + Inosine <-> HYXN + Ribose 1-phosphate  (cytosol)
   Genes: 1203259_._4_._peg_._2296

29. IMP:diphosphate phospho-D-ribosyltransferase, EC 2.4.2.8
   PRPP + HYXN -> PPi + H+ + IMP  (cytosol)
   Genes: 1203259_._4_._peg_._1902

30. Deoxyinosine:orthophosphate ribosyltransferase, EC 2.4.2.1, 2.4.2.4
   Phosphate + Deoxyinosine <-> HYXN + deoxyribose-1-phosphate  (cytosol)
   Genes: 1203259_._4_._peg_._2296

31. Deoxyadenosine:orthophosphate ribosyltransferase, EC 2.4.2.1
   Phosphate + Deoxyadenosine <-> Adenine + deoxyribose-1-phosphate  (cytosol)
   Genes: 1203259_._4_._peg_._2296

32. AMP:diphosphate phospho-D-ribosyltransferase, EC 2.4.2.7, 2.4.2.8
   PRPP + Adenine -> PPi + AMP + H+  (cytosol)
   Genes: 1203259_._4_._peg_._206

33. Adenosine:phosphate alpha-D-ribosyltransferase, EC 2.4.2.1
   Phosphate + Adenosine <-> Adenine + Ribose 1-phosphate  (cytosol)
   Genes: 1203259_._4_._peg_._2296

34. urate-3-ribonucleoside:phosphate D-ribosyltransferase, EC 2.4.2.16
   Phosphate + Urate-3-ribonucleoside <-> Urate + Ribose 1-phosphate  (cytosol)
   Genes: 1203259_._4_._peg_._1564

35. 1-(5-Phosphoribosyl)-5-amino-4-carboxyimidazole:L-aspartate ligase (ADP-forming), EC 6.3.2.6
   ATP + L-Aspartate + 5'-Phosphoribosyl-4-carboxy-5-aminoimidazole -> ADP + Phosphate + H+ + SAICAR  (cytosol)
   Genes: 1203259_._4_._peg_._2893 or 1203259_._4_._peg_._2898

36. ATP:IDP phosphotransferase, EC 2.7.4.6
   ATP + IDP <-> ADP + ITP  (cytosol)
   Genes: 1203259_._4_._peg_._859

37. ADPribose ribophosphohydrolase, EC 3.6.1.-, 3.6.1.13, 3.6.1.21
   H2O + ADPribose -> AMP + 2 H+ + ribose-5-phosphate  (cytosol)
   Genes: 1203259_._4_._peg_._2695 or 1203259_._4_._peg_._416

38. ATP:deoxyadenosine 5'-phosphotransferase, EC 2.7.1.76
   ATP + Deoxyadenosine <-> ADP + H+ + dAMP  (cytosol)
   Genes: 1203259_._4_._peg_._499 and 1203259_._4_._peg_._499

39. ATP:dAMP phosphotransferase, EC 2.7.4.11, 2.7.4.3
   ATP + H+ + dAMP <-> ADP + dADP  (cytosol)
   Genes: 1203259_._4_._peg_._2364

40. ATP:dADP phosphotransferase, EC 2.7.4.6
   ATP + dADP <-> ADP + dATP  (cytosol)
   Genes: 1203259_._4_._peg_._859

41. 2'-Deoxyadenosine 5'-diphosphate:oxidized-thioredoxin 2'-oxidoreductase, EC 1.17.4.1
   ADP + trdrd -> H2O + dADP + trdox  (cytosol)
   Genes: 1203259_._4_._peg_._288 and 1203259_._4_._peg_._289 and 1203259_._4_._peg_._849

42. ATP:GTP 3'-diphosphotransferase, EC 2.7.6.5
   ATP + GTP <-> AMP + 2 H+ + Guanosine 5'-triphosphate,3'-diphosphate  (cytosol)
   Genes: 1203259_._4_._peg_._224 or 1203259_._4_._peg_._1504

43. ATP diphosphate-lyase (cyclizing; 3',5'-cyclic-AMP-forming), EC 4.6.1.1
   ATP -> PPi + H+ + cAMP  (cytosol)
   Genes: 1203259_._4_._peg_._1505 or 1203259_._4_._peg_._1505

44. 2',3'-Cyclic AMP 3'-nucleotidohydrolase, EC 3.1.4.16
   H2O + 2',3'-Cyclic AMP -> H+ + 3'-AMP  (cytosol)
   Genes: 1203259_._4_._peg_._344

45. 2',3'-Cyclic GMP 3'-nucleotidohydrolase, EC 3.1.4.16
   H2O + 2',3'-Cyclic GMP -> H+ + Gp  (cytosol)
   Genes: 1203259_._4_._peg_._344

46. ATP:adenosine 5'-phosphotransferase, EC 2.7.1.20, 2.7.1.74
   ATP + Adenosine <-> ADP + AMP + H+  (cytosol)
   Genes: 1203259_._4_._peg_._49

47. 2'-Deoxyguanosine 5'-diphosphate:oxidized-thioredoxin 2'-oxidoreductase, EC 1.17.4.1
   GDP + trdrd -> H2O + dGDP + trdox  (cytosol)
   Genes: 1203259_._4_._peg_._288 and 1203259_._4_._peg_._289 and 1203259_._4_._peg_._849

48. 5-Hydroxyisourate amidohydrolase, EC 3.5.2.17
   H2O + 5-Hydroxyisourate -> H+ + 5-Hydroxy-2-oxo-4-ureido-2,5-dihydro-1H-imidazole-5-carboxylate  (cytosol)
   Genes: 1203259_._4_._peg_._2706

49. rxn04457
   5-Hydroxy-2-oxo-4-ureido-2,5-dihydro-1H-imidazole-5-carboxylate -> CO2 + (R)-Allantoin  (cytosol)

50. Deoxyadenosine aminohydrolase, EC 3.5.4.4
   H2O + H+ + Deoxyadenosine -> NH3 + Deoxyinosine  (cytosol)
   Genes: 1203259_._4_._peg_._1563

51. Adenosine aminohydrolase, EC 3.5.4.4
   H2O + H+ + Adenosine -> NH3 + Inosine  (cytosol)
   Genes: 1203259_._4_._peg_._1563

52. 2'-Deoxyadenosine 5'-triphosphate:oxydized-thioredoxin 2'-oxidoreductase, EC 1.17.4.2
   ATP + trdrd -> H2O + dATP + trdox  (cytosol)
   Genes: 1203259_._4_._peg_._731